KBase model GCF_000021745.1: Biotin metabolism
Organism: Methylocella silvestris BL2
3 reactions and 3 genes.
The model file names no subsystems; reactions are grouped by the subsystem or pathway that their identifiers have in BiGG, VMH, KEGG or MetaCyc, so a group may be only a fragment of its pathway.

reaction | equation | compartment | EC | gene rule | PMID
6-Carboxyhexanoyl-CoA:L-alanine C-carboxyhexanoyltransferase (decarboxylating) | L-Alanine + H+ + Pimeloyl-CoA -> CoA + CO2 + 8-Amino-7-oxononanoate | cytosol | 2.3.1.47 | MSIL_RS10890 | -
S-Adenosyl-L-methionine:8-amino-7-oxononanoate aminotransferase | S-Adenosyl-L-methionine + 8-Amino-7-oxononanoate <-> 7-8-Diaminononanoate + S-Adenosyl-4-methylthio-2-oxobutanoate | cytosol | 2.6.1.62 | MSIL_RS10885 | -
7,8-Diaminononanoate:carbon-dioxide cyclo-ligase | ATP + CO2 + 7-8-Diaminononanoate -> ADP + Phosphate + 3 H+ + Dethiobiotin | cytosol | 6.3.3.3 | MSIL_RS10895 | -

Genes: MSIL_RS10885, MSIL_RS10895, MSIL_RS10890